One subsystem of JX_bin_9_pep (JianfengLiu1/Biohydrogen_GEMs_iMeta), a genome-scale metabolic model of an organism or community that the file does not name: 12 reactions and 6 genes.
The model file names no subsystems; reactions are grouped by the subsystem or pathway that their identifiers have in BiGG, VMH, KEGG or MetaCyc, so a group may be only a fragment of its pathway.

reaction | equation | compartment | EC | gene rule | PMID
2-aceto-2-hydroxybutanoate synthase | 2-Oxobutanoate + H+ + Pyruvate → (S)-2-Aceto-2-hydroxybutanoate + CO2 | cytosol | 2.2.1.6 | JX_bin_9_GM001228 | -
Ketol-acid reductoisomerase (2-Acetolactate) | (S)-2-Aceto-2-hydroxybutanoate + H+ + NADPH ⇌ (R)-2,3-Dihydroxy-3-methylpentanoate + NADP+ | cytosol | 1.1.1.86 | - | -
Dihydroxy-acid dehydratase (2,3-dihydroxy-3-methylpentanoate) | (R)-2,3-Dihydroxy-3-methylpentanoate → (S)-3-Methyl-2-oxopentanoate + H2O | cytosol | 4.2.1.9 | JX_bin_9_GM001227 | -
Acetolactate synthase | H+ + 2 Pyruvate → (S)-2-Acetolactate + CO2 | cytosol | 2.2.1.6 | JX_bin_9_GM001228 | -
Ketol-acid reductoisomerase (2,3-dihydroxy-3-methylbutanoate) | (R)-2,3-Dihydroxy-3-methylbutanoate + NADP+ ⇌ (S)-2-Acetolactate + H+ + NADPH | cytosol | 1.1.1.383, 1.1.1.86 | - | -
Dihydroxy-acid dehydratase (2,3-dihydroxy-3-methylbutanoate) | (R)-2,3-Dihydroxy-3-methylbutanoate → 3-Methyl-2-oxobutanoate + H2O | cytosol | 4.2.1.9 | JX_bin_9_GM001227 | -
2-isopropylmalate synthase | 3-Methyl-2-oxobutanoate + Acetyl-CoA + H2O → 3-Carboxy-3-hydroxy-4-methylpentanoate + CoA + H+ | cytosol | 2.3.3.13 | JX_bin_9_GM000706 or JX_bin_9_GM000708 | -
2-isopropylmalate hydratase | 2-Isopropylmaleate + H2O ⇌ 3-Carboxy-3-hydroxy-4-methylpentanoate | cytosol | 4.2.1.33 | JX_bin_9_GM000707 | -
3-isopropylmalate dehydrogenase | 3-Carboxy-2-hydroxy-4-methylpentanoate + NAD+ → 3-Carboxy-4-methyl-2-oxopentanoate + H+ + NADH | cytosol | 1.1.1.85 | JX_bin_9_GM000705 | -
2-Oxo-4-methyl-3-carboxypentanoate decarboxylation | 3-Carboxy-4-methyl-2-oxopentanoate + H+ → 4-Methyl-2-oxopentanoate + CO2 | cytosol | 1.1.1.85 | JX_bin_9_GM000705 (can also be spontaneous) | -
Leucine transaminase | 2-Oxoglutarate + L-Leucine ⇌ 4-Methyl-2-oxopentanoate + L-Glutamate | cytosol | 2.6.1.42, 2.6.1.6, 2.6.1.67 | - | -
3-isopropylmalate dehydratase | 3-Carboxy-2-hydroxy-4-methylpentanoate ⇌ 2-Isopropylmaleate + H2O | cytosol | 4.2.1.33 | JX_bin_9_GM000707 | -

Subsystem: Valine, leucine, and isoleucine metabolism